Gallimonas_sp944367465_corn_gapFilled_adapted (ParkinsonLab/Chicken_microbiome): bile acids 3-O-epimerization
Organism: an organism or community that the file does not name
4 reactions and 1 gene.

reaction | equation | compartment | EC | gene rule | PMID
3alpha-Hydroxy-5beta-cholanate:NAD+ oxidoreductase | NAD + Lithocholate <=> H+ + NADH + 3-Oxo-5beta-cholanate | cytosol | 1.1.1.52 | k141_229_522_1991 | -
3,7,12-trioxo-5beta-cholanate dehydrogenase | NAD + Cholate <=> H+ + NADH + (5beta,7alpha,12alpha)-7,12-dihydroxy-3-oxocholan-24-oate | cytosol | 1.1.1.52 | k141_229_522_1991 | -
3alpha-hydroxycholanate dehydrogenase (NAD+) utilizing DCA | NAD + Deoxycholate <=> H+ + NADH + (5beta,12alpha)-12-hydroxy-3-oxocholan-24-oate | cytosol | 1.1.1.52 | k141_229_522_1991 | -
3-alpha hydroxysteroid dehydrogenase, NAD+ dependent | NAD [cytosol] + Cholate [extracellular space] <=> H+ [cytosol] + NADH [cytosol] + (5beta,7alpha,12alpha)-7,12-dihydroxy-3-oxocholan-24-oate [extracellular space] | several | 1.1.1.52 | k141_229_522_1991 | -